One subsystem of AGORA2 Klebsiella pneumoniae KP 11, a genome-scale metabolic model of Klebsiella pneumoniae KP 11, version 2.01: 38 reactions and 54 genes.
Reactions are grouped by the subsystem they have in other AGORA2 strains.

1. acyl-CoA dehydrogenase (Isobutiryl-CoA), EC 1.3.8.1
   2 isobutyryl-CoA(4-) + O2 → 2 2-Methylprop-2-enoyl-CoA + 2 H2O  (cytoplasm)
   Genes: HK52_RS07610 or HK52_RS25385
   MetaNetX MNXR428

2. L-2-aminohexanedioate:L-cysteine:L-valine ligase (AMP-forming, valine-inverting)
   L-2-aminoadipate(1-) + 3 ATP + L-cysteine + H2O + L-valine ⇌ 3 AMP + delta(L-2-Aminoadipyl)-L-cysteinyl-D-valine + 3 H+ + 3 Diphosphate  (cytoplasm)
   Genes: WP_002916600.1

3. (2S)-alpha-Leucine 2,3-aminomutase
   L-leucine ⇌ (3R)-beta-Leucine  (cytoplasm)
   Genes: HK52_RS13205

4. dihydroxy-acid dehydratase (2,3-dihydroxy-3-methylbutanoate), EC 4.2.1.9
   (R)-2,3-Dihydroxy-3-methylbutanoate → 3-methyl-2-oxobutanoate + H2O  (cytoplasm)
   Genes: 1284834.3.1835.peg
   MetaNetX MNXR68691

5. 3-methyl-2-oxobutanoate synthase, EC 2.3.3.13, 4.1.3.12
   3-Carboxy-3-hydroxy-4-methylpentanoate + CoA + H+ ⇌ 3-methyl-2-oxobutanoate + Acetyl-CoA + H2O  (cytoplasm)
   Genes: 1284834.3.5240.peg or 1284834.3.898.peg
   MetaNetX MNXR3135

6. Valine Transaminase, EC 2.6.1.42, 2.6.1.6
   2-Oxoglutarate + L-valine ⇌ 3-methyl-2-oxobutanoate + L-glutamate  (cytoplasm)
   Genes: 1284834.3.1834_18.peg
   KEGG R01214; MetaNetX MNXR96230

7. Valine-pyruvate aminotransferase, reversible, EC 2.6.1.66
   Pyruvate + L-valine ⇌ 3-methyl-2-oxobutanoate + L-alanine  (cytoplasm)
   Genes: 1284834.3.4642.peg
   MetaNetX MNXR5342

8. Isoleucine Transaminase, EC 2.6.1.42
   2-Oxoglutarate + L-isoleucine ⇌ 3-methyl-2-oxopentanoate + L-glutamate  (cytoplasm)
   Genes: 1284834.3.1834_18.peg
   Rhea 24804; KEGG R02199; MetaNetX MNXR96228

9. 2-oxoisovalerate dehydrogenase (acylating; 3-methyl-2-oxopentanoate), EC 1.2.1.25
   3-methyl-2-oxopentanoate + CoA + NAD+ → 2-methylbutanoyl-CoA(4-) + CO2 + NADH  (cytoplasm)
   MetaNetX MNXR79602

10. (S)-2-methylbutanoyl-CoA:oxygen 2,3-oxidoreductase, EC 1.3.8.1
   2 2-methylbutanoyl-CoA(4-) + O2 → 2 2-methylcrotonoyl-CoA(4-) + 2 H2O  (cytoplasm)
   Genes: HK52_RS07610 or HK52_RS25385
   MetaNetX MNXR79601

11. Leucine Transaminase, EC 2.6.1.42, 2.6.1.6, 2.6.1.67
   2-Oxoglutarate + L-leucine ⇌ 4-methyl-2-oxopentanoate + L-glutamate  (cytoplasm)
   Genes: 1284834.3.1834_18.peg
   Rhea 18324; KEGG R01090; MetaNetX MNXR96229

12. 2-oxoisovalerate dehydrogenase (acylating; 4-methyl-2-oxopentaoate), EC 1.2.1.25
   4-methyl-2-oxopentanoate + CoA + NAD+ ⇌ CO2 + Isovaleryl-CoA + NADH  (cytoplasm)
   MetaNetX MNXR3955

13. 3-Methylbutanoyl-CoA:(acceptor) 2,3-oxidoreductase, EC 1.3.8.4
   FAD + Isovaleryl-CoA ⇌ 3-methylbut-2-enoyl-CoA(4-) + FADH2  (cytoplasm)
   Genes: WP_004178342.1 or HK52_RS07055 or HK52_RS07045 or WP_004223003.1
   MetaNetX MNXR81484

14. 3 hydroxyisobutyrate dehydrogenase, EC 1.1.1.31
   3-hydroxy-2-methylpropanoate + NAD+ → 2-methyl-3-oxopropanoate + H+ + NADH  (cytoplasm)
   Genes: WP_002903955.1 or HK52_RS07825 or HK52_RS17870 or HK52_RS14505 or WP_002903955.1
   MetaNetX MNXR2960

15. methylmalonate-semialdehyde dehydrogenase, EC 1.2.1.27
   2-methyl-3-oxopropanoate + CoA + NAD+ → CO2 + NADH + Propanoyl-CoA  (cytoplasm)
   Genes: HK52_RS20450
   MetaNetX MNXR3609

16. (2R,3S)-3-methylmalate:NAD+ oxidoreductase
   D-erythro-3-Methylmalate + NAD+ → 2-Oxobutanoate + CO2 + NADH  (cytoplasm)
   Genes: 1284834.3.5241.peg

17. (S)-2-Aceto-2-hydroxybutanoate pyruvate-lyase (carboxylating), EC 2.2.1.6
   2-Oxobutanoate + Hydroxy ethyl Thiamin diphosphate ⇌ (S)-2-Aceto-2-hydroxybutanoate + Thiamine diphosphate  (cytoplasm)
   Genes: 1284834.3.1832_6.peg or 1284834.3.1833_7.peg or 1284834.3.4908_7.peg or 1284834.3.4909_6.peg or 1284834.3.5236_7.peg or 1284834.3.5237_6.peg
   MetaNetX MNXR79679

18. (S)-2-Aceto-2-hydroxybutanoate isomerase, EC 1.1.1.86, 5.4.99.3
   (S)-2-Aceto-2-hydroxybutanoate ⇌ (R)-3-Hydroxy-3-methyl-2-oxopentanoate  (cytoplasm)
   Genes: HK52_RS18210 or WP_002883178.1 or HK52_RS18210 or WP_002883178.1
   MetaNetX MNXR76597

19. (R)-2,3-Dihydroxy-3-methylpentanoate:NADP+ oxidoreductase, EC 1.1.1.86
   (R)-2,3-Dihydroxy-3-methylpentanoate + NADP+ ⇌ (R)-3-Hydroxy-3-methyl-2-oxopentanoate + H+ + NADPH  (cytoplasm)
   Genes: WP_002883178.1 or HK52_RS18210 or HK52_RS18210 or WP_002883178.1
   MetaNetX MNXR83171

20. ketol-acid reductoisomerase (2-Acetolactate), EC 1.1.1.86
   (S)-2-Aceto-2-hydroxybutanoate + H+ + NADPH ⇌ (R)-2,3-Dihydroxy-3-methylpentanoate + NADP+  (cytoplasm)
   Genes: 1284834.3.1838.peg

21. Dihydroxy-acid dehydratase (2,3-dihydroxy-3-methylpentanoate), EC 4.2.1.9
   (R)-2,3-Dihydroxy-3-methylpentanoate → 3-methyl-2-oxopentanoate + H2O  (cytoplasm)
   Genes: 1284834.3.1835.peg
   MetaNetX MNXR79704

22. pyruvatethiamin diphosphate acetaldehydetransferase, EC 2.2.1.6
   H+ + Pyruvate + Thiamine diphosphate → CO2 + Hydroxy ethyl Thiamin diphosphate  (cytoplasm)
   Genes: HK52_RS07735 or ((HK52_RS01480 or HK52_RS03130 or HK52_RS18235 or WP_002888536.1) and (HK52_RS01475 or HK52_RS18240 or HK52_RS03125)) or HK52_RS14530 or HK52_RS01645 or WP_020804271.1 or WP_004173858.1 or HK52_RS07735
   MetaNetX MNXR73600

23. 2-Acetolactate pyruvate-lyase (carboxylating), EC 2.2.1.6
   (S)-2-Acetolactate + Thiamine diphosphate ⇌ Hydroxy ethyl Thiamin diphosphate + Pyruvate  (cytoplasm)
   Genes: 1284834.3.1832_6.peg or 1284834.3.1833_7.peg or 1284834.3.4908_7.peg or 1284834.3.4909_6.peg or 1284834.3.5236_7.peg or 1284834.3.5237_6.peg
   MetaNetX MNXR70454

24. acetolactate synthase, EC 2.2.1.6
   H+ + 2 Pyruvate → (S)-2-Acetolactate + CO2  (cytoplasm)
   Genes: WP_004173858.1 or WP_020804271.1
   MetaNetX MNXR68259

25. (S)-2-Acetolactate isomerase, EC 5.4.99.3, 1.1.1.86
   (S)-2-Acetolactate ⇌ 2-Oxo-3-hydroxyisovalerate  (cytoplasm)
   Genes: 1284834.3.1838.peg
   MetaNetX MNXR74397

26. ketol-acid reductoisomerase (2,3-dihydroxy-3-methylbutanoate), EC 1.1.1.86
   (R)-2,3-Dihydroxy-3-methylbutanoate + NADP+ ⇌ 2-Oxo-3-hydroxyisovalerate + H+ + NADPH  (cytoplasm)
   Genes: 1284834.3.1838.peg
   MetaNetX MNXR74267

27. ketol-acid reductoisomerase (2,3-dihydroxy-3-methylbutanoate), EC 1.1.1.86
   (R)-2,3-Dihydroxy-3-methylbutanoate + NADP+ ⇌ (S)-2-Acetolactate + H+ + NADPH  (cytoplasm)
   Genes: 1284834.3.1838.peg
   MetaNetX MNXR69294

28. Lipoamide synthase, EC 1.2.4.1
   S-Acetyldihydrolipoamide + Thiamine diphosphate → Hydroxy ethyl Thiamin diphosphate + lipoamide  (cytoplasm)
   Genes: HK52_RS01645
   MetaNetX MNXR79609

29. 3-isopropylmalate dehydrogenase (EC 1.1.1.85)
   3-Carboxy-2-hydroxy-4-methylpentanoate + NAD+ ⇌ 3-Carboxy-4-methyl-2-oxopentanoate + H+ + NADH  (cytoplasm)
   Genes: 1284834.3.5241.peg
   MetaNetX MNXR3132

30. 2-Oxo-4-methyl-3-carboxypentanoate decarboxylation, EC 1.1.1.85
   3-Carboxy-4-methyl-2-oxopentanoate + H+ → 4-methyl-2-oxopentanoate + CO2  (cytoplasm)
   MetaNetX MNXR3962

31. 3-isopropylmalate dehydratase, EC 4.2.1.33
   3-Carboxy-2-hydroxy-4-methylpentanoate ⇌ 2-Isopropylmaleate + H2O  (cytoplasm)
   Genes: 1284834.3.5242_15.peg or 1284834.3.5243_16.peg
   MetaNetX MNXR3134

32. 2-isopropylmalate hydratase, EC 4.2.1.33
   2-Isopropylmaleate + H2O ⇌ 3-Carboxy-3-hydroxy-4-methylpentanoate  (cytoplasm)
   Genes: 1284834.3.5242_15.peg or 1284834.3.5243_16.peg
   MetaNetX MNXR3133

33. 2-Methylacetyl-CoA thiolase, EC 2.3.1.16
   2-methylacetoacetyl-CoA(4-) + CoA → Acetyl-CoA + Propanoyl-CoA  (cytoplasm)
   Genes: WP_004179834.1 or HK52_RS16520 or HK52_RS03855 or HK52_RS17875 or HK52_RS14500 or WP_020804039.1 or WP_004174951.1 or HK52_RS07820
   MetaNetX MNXR342

34. Methylmalonyl Coenzyme A Decarboxylase, EC 4.1.1.9
   H+ + (S)-methylmalonyl-CoA(5-) → CO2 + Propanoyl-CoA  (cytoplasm)
   Genes: HK52_RS13870
   MetaNetX MNXR74464

35. (2R,3S)-2-methylmalyl-CoA hydro-lyase (2-methylfumaryl-CoA-forming)
   L-erythro-3-Methylmalyl-CoA ⇌ H2O + H+ + Mesaconyl-CoA  (cytoplasm)
   Genes: HK52_RS17870 or HK52_RS07825

36. methylmalonate-semialdehyde dehydrogenase (propanol), EC 1.2.1.27
   CoA + NAD+ + Propanal → H+ + NADH + Propanoyl-CoA  (cytoplasm)
   Genes: HK52_RS16245
   MetaNetX MNXR3606

37. methylmalonate-semialdehyde dehydrogenase (malonic semialdehyde), EC 1.2.1.27
   CoA + 3-oxopropanoate + NAD+ → Acetyl-CoA + CO2 + NADH  (cytoplasm)
   Genes: HK52_RS20450
   MetaNetX MNXR3607

38. 3-oxoacid CoA-transferase (Succinyl-CoA: acetoacetate), EC 2.8.3.5
   Acetoacetate + Succinyl-CoA → Acetoacetyl-CoA + Succinate  (cytoplasm)
   Genes: HK52_RS14495 or HK52_RS14490

Genes: WP_002883178.1, HK52_RS18210, 1284834.3.5240.peg, 1284834.3.898.peg, 1284834.3.1832_6.peg, 1284834.3.1833_7.peg, 1284834.3.4908_7.peg, 1284834.3.4909_6.peg, 1284834.3.5236_7.peg, 1284834.3.5237_6.peg, WP_004173858.1, WP_020804271.1, HK52_RS07735, HK52_RS01480, HK52_RS03130, HK52_RS18235, WP_002888536.1, HK52_RS01475, HK52_RS18240, HK52_RS03125, HK52_RS14530, HK52_RS01645, HK52_RS07610, HK52_RS25385, WP_004178342.1, HK52_RS07055, HK52_RS07045, WP_004223003.1, WP_002916600.1, 1284834.3.1838.peg, HK52_RS13205, 1284834.3.1835.peg, WP_002903955.1, HK52_RS07825, HK52_RS17870, HK52_RS14505, 1284834.3.1834_18.peg, 1284834.3.5241.peg, 1284834.3.5242_15.peg, 1284834.3.5243_16.peg, WP_004179834.1, HK52_RS16520, HK52_RS03855, HK52_RS17875, HK52_RS14500, WP_020804039.1, WP_004174951.1, HK52_RS07820, HK52_RS13870, HK52_RS20450, HK52_RS16245, HK52_RS14495, HK52_RS14490, 1284834.3.4642.peg

Subsystem: Valine, leucine, and isoleucine metabolism